filtered-Reactions.tbl (DriesClose/Validation-PaRMMoSaHN): 3-methylbutanol biosynthesis (engineered)
Organism: an organism or community that the file does not name
24 reactions and 9 genes.

1. Ethanol:NAD+ oxidoreductase (rxn00543_c0), EC 1.1.1.1
   NAD + Ethanol <-> H+ + NADH + Acetaldehyde  (cytosol)
   Genes: KMAKEL_11665

2. (2R,3S)-3-methylmalate:NAD+ oxidoreductase (rxn00735_c0), EC 1.1.1.85
   NAD + D-erythro-3-Methylmalate -> CO2 + NADH + 2-Oxobutyrate  (cytosol)
   Genes: KMAKEL_18085

3. Glycerol:NAD+ oxidoreductase (rxn00763_c0), EC 1.1.1.1
   NAD + Glycerol <-> H+ + NADH + D-Glyceraldehyde  (cytosol)
   Genes: KMAKEL_11665

4. acetyl-CoA:3-methyl-2-oxobutanoate C-acetyltransferase (thioester-hydrolysing, carboxymethyl-forming) (rxn00902_c0), EC 2.3.3.13, 4.1.3.12
   H2O + Acetyl-CoA + 3-Methyl-2-oxobutanoate -> H+ + CoA + 2-Isopropylmalate  (cytosol)
   Genes: KMAKEL_18995

5. 2-Isopropylmalate hydro-lyase (rxn02789_c0), EC 4.2.1.33
   2-Isopropylmalate <-> H2O + 2-Isopropylmaleate  (cytosol)
   Genes: KMAKEL_08235 or KMAKEL_08245

6. 3-Isopropylmalate hydro-lyase (rxn02811_c0), EC 4.2.1.33
   3-Isopropylmalate <-> H2O + 2-Isopropylmaleate  (cytosol)
   Genes: KMAKEL_08235 or KMAKEL_08245

7. 3-isopropylmalate dehydratase (rxn12193_c0), EC 4.2.1.33
   2-Isopropylmalate <-> 3-Isopropylmalate  (cytosol)
   Genes: KMAKEL_08235 or KMAKEL_08245

8. 3-Isopropylmalate:NAD+ oxidoreductase (rxn03062_c0), EC 1.1.1.85
   NAD + 3-Isopropylmalate <-> H+ + NADH + 2-isopropyl-3-oxosuccinate  (cytosol)
   Genes: KMAKEL_18085

9. 3-isopropylmalate dehydrogenase (rxn11245_c0), EC 1.1.1.85
   NAD + 3-Isopropylmalate -> CO2 + NADH + 4MOP  (cytosol)
   Genes: KMAKEL_18085

10. Retinol:NAD+ oxidoreductase (rxn01530_c0), EC 1.1.1.1
   NAD + Retinol <-> H+ + NADH + Retinal  (cytosol)
   Genes: KMAKEL_11665

11. Propane-1,3-diol:NAD+ 1-oxidoreductase (rxn01710_c0), EC 1.1.1.1
   H+ + NADH + Propanal <-> NAD + Optal  (cytosol)
   Genes: KMAKEL_07150 or KMAKEL_11665 or KMAKEL_13690 or KMAKEL_18435 or KMAKEL_18440

12. Phenylethylalcohol:NAD+ oxidoreductase (rxn01902_c0), EC 1.1.1.1
   NAD + 2-phenylethanol <-> H+ + NADH + alpha-Tolualdehyde  (cytosol)
   Genes: KMAKEL_11665

13. 4-Hydroxyphenylethanol:NAD+ oxidoreductase (rxn02996_c0), EC 1.1.1.1
   NAD + Tyrosol <-> H+ + NADH + 4-Hydroxyphenylacetaldehyde  (cytosol)
   Genes: KMAKEL_11665

14. rxn03282 (rxn03282_c0), EC 1.1.1.1
   NAD + 5beta-Cholestane-3alpha,7alpha,26-triol <-> H+ + NADH + 3alpha,7alpha-Dihydroxy-5beta-cholestan-26-al  (cytosol)
   Genes: KMAKEL_11665

15. 3,4-Dihydroxyphenylethyleneglycol:NAD+ oxidoreductase (rxn03333_c0), EC 1.1.1.1
   NAD + 3,4-Dihydroxyphenylethyleneglycol <-> H+ + NADH + 3,4-Dihydroxymandelaldehyde  (cytosol)
   Genes: KMAKEL_11665

16. 3-Methylbutanol:NAD(P) oxidoreductase (rxn03955_c0), EC 1.1.1.1
   NAD + Isoamyl alcohol <-> H+ + NADH + 3-Methylbutanal  (cytosol)
   Genes: KMAKEL_11665

17. 1-hydroxymethylnaphthalene:NAD+ oxidoreductase (rxn04726_c0), EC 1.1.1.1
   NAD + 1-Naphthalenemethanol <-> H+ + NADH + 1-Naphthaldehyde  (cytosol)
   Genes: KMAKEL_11665

18. (2-naphthyl)methanol:NAD+ oxidoreductase (rxn04736_c0), EC 1.1.1.1
   NAD + (2-Naphthyl)methanol <-> H+ + NADH + 2-Naphthaldehyde  (cytosol)
   Genes: KMAKEL_11665

19. Trichloroethanol:NAD+ oxidoreductase (rxn04908_c0), EC 1.1.1.1
   H+ + NADH + Chloral hydrate -> H2O + NAD + Trichloroethanol  (cytosol)
   Genes: KMAKEL_11665

20. alcophosphamide:NAD+ oxidoreductase (rxn11809_c0), EC 1.1.1.1
   H+ + NADH + Aldophosphamide <-> NAD + Alcophosphamide  (cytosol)
   Genes: KMAKEL_11665

21. 2-phenyl-1,3-propanediol monocarbamate:NAD+ oxidoreductase (rxn11834_c0), EC 1.1.1.1
   NAD + 2-Phenyl-1,3-propanediol monocarbamate <-> H+ + NADH + 3-Carbamoyl-2-phenylpropionaldehyde  (cytosol)
   Genes: KMAKEL_11665

22. 4-hydroxy-5-phenyltetrahydro-1,3-oxazin-2-one:NAD+ oxidoreductase (rxn11838_c0), EC 1.1.1.1
   NAD + 4-Hydroxy-5-phenyltetrahydro-1,3-oxazin-2-one <-> H+ + NADH + 5-Phenyl-1,3-oxazinane-2,4-dione  (cytosol)
   Genes: KMAKEL_11665

23. trans-3-Chloro-2-propene-1-ol:NAD+ oxidoreductase (rxn14054_c0), EC 1.1.1.1
   NAD + trans-3-Chloro-2-propene-1-ol <-> H+ + NADH + 3-Chloroallyl aldehyde  (cytosol)
   Genes: KMAKEL_11665

24. cis-3-Chloro-2-propene-1-ol:NAD+ oxidoreductase (rxn14089_c0), EC 1.1.1.1
   NAD + cis-3-Chloro-2-propene-1-ol <-> H+ + NADH + cis-3-Chloroallyl aldehyde  (cytosol)
   Genes: KMAKEL_11665